Lysine biosynthesis in an organism or community that the file does not name
Subsystem of Psimiae_withATPM (gestrellaa/p_simiae_modeling), a genome-scale metabolic model of an organism or community that the file does not name. It holds 12 reactions and 13 genes.
The model file names no subsystems; reactions are grouped by the subsystem or pathway that their identifiers have in BiGG, VMH, KEGG or MetaCyc, so a group may be only a fragment of its pathway.

1. rxn03012 (rxn03012_c0), EC 3.5.99.-
   L-2-Amino-6-oxopimelate => H2O + H+ + tetrahydrodipicolinate  (cytosol)

2. Succinyl-CoA:2,3,4,5-tetrahydropyridine-2,6-dicarboxylate N-succinyltransferase (rxn03031_c0), EC 2.3.1.117
   H2O + Succinyl-CoA + tetrahydrodipicolinate => CoA + N-Succinyl-L-2-amino-6-oxopimelate  (cytosol)
   Genes: psimiae_utrecht_RASTtk.CDS.1233

3. N-Succinyl-L-2,6-diaminoheptanedioate:2-oxoglutarate amino-transferase (rxn03087_c0), EC 2.6.1.17
   2-Oxoglutarate + N-Succinyl-L-2,6-diaminopimelate <=> L-Glutamate + N-Succinyl-L-2-amino-6-oxopimelate  (cytosol)
   Genes: psimiae_utrecht_RASTtk.CDS.1236

4. 2,3,4,5-Tetrahydrodipicolinate:NADP+ oxidoreductase (rxn02929_c0), EC 1.3.1.26
   NADP + tetrahydrodipicolinate <=> NADPH + H+ + Dihydrodipicolinate  (cytosol)
   Genes: psimiae_utrecht_RASTtk.CDS.4763

5. 2,3,4,5-tetrahydrodipicolinate:NADP+ 4-oxidoreductase (rxn39452_c0)
   H2O + NADP + tetrahydrodipicolinate <=> NADPH + H+ + (2S,4S)-4-Hydroxy-2,3,4,5-tetrahydrodipicolinate  (cytosol)
   Genes: psimiae_utrecht_RASTtk.CDS.4763

6. L-aspartate-4-semialdehyde hydro-lyase [adding pyruvate and cyclizing; (2S,4S)-4-hydroxy-2,3,4,5-tetrahydrodipicolinate-forming] (rxn40037_c0), EC 4.3.3.7
   Pyruvate + L-Aspartate4-semialdehyde <=> H2O + H+ + (2S,4S)-4-Hydroxy-2,3,4,5-tetrahydrodipicolinate  (cytosol)
   Genes: psimiae_utrecht_RASTtk.CDS.1428 or psimiae_utrecht_RASTtk.CDS.2909 or psimiae_utrecht_RASTtk.CDS.1374

7. 2,3,4,5-tetrahydrodipicolinate:NAD+ 4-oxidoreductase (rxn39451_c0), EC 1.17.1.8
   H2O + NAD + tetrahydrodipicolinate <=> NADH + H+ + (2S,4S)-4-Hydroxy-2,3,4,5-tetrahydrodipicolinate  (cytosol)
   Genes: psimiae_utrecht_RASTtk.CDS.4763

8. N-Succinyl-LL-2,6-diaminoheptanedioate amidohydrolase (rxn01973_c0), EC 3.5.1.18
   H2O + N-Succinyl-L-2,6-diaminopimelate <=> Succinate + LL-2,6-Diaminopimelate  (cytosol)
   Genes: psimiae_utrecht_RASTtk.CDS.1228

9. LL-2,6-Diaminoheptanedioate 2-epimerase (rxn01974_c0), EC 5.1.1.7
   LL-2,6-Diaminopimelate <=> meso-2,6-Diaminopimelate  (cytosol)
   Genes: psimiae_utrecht_RASTtk.CDS.1941 and psimiae_utrecht_RASTtk.CDS.3054 and psimiae_utrecht_RASTtk.CDS.5482

10. UDP-N-acetylmuramoyl-L-alanyl-D-glutamate:(L)-meso-2,6-diaminoheptanedioate gamma-ligase (ADP-forming) (rxn02011_c0), EC 6.3.2.13
   ATP + meso-2,6-Diaminopimelate + UDP-N-acetylmuramoyl-L-alanyl-D-glutamate => ADP + Phosphate + H+ + UDP-N-acetylmuramoyl-L-alanyl-D-gamma-glutamyl-meso-2-6-diaminopimelate  (cytosol)
   Genes: psimiae_utrecht_RASTtk.CDS.916

11. UDP-N-acetylmuramoyl-L-alanyl-D-glutamyl-meso-2,6-diaminoheptanedioate:D-alanyl-D-alanine ligase(ADP-forming) (rxn03164_c0), EC 6.3.2.10, 6.3.2.15
   ATP + Ala-Ala + UDP-N-acetylmuramoyl-L-alanyl-D-gamma-glutamyl-meso-2-6-diaminopimelate => ADP + Phosphate + H+ + UDP-N-acetylmuramoyl-L-alanyl-D-glutamyl-6-carboxy-L-lysyl-D-alanyl- D-alanine  (cytosol)
   Genes: psimiae_utrecht_RASTtk.CDS.917

12. meso-2,6-diaminoheptanedioate carboxy-lyase (L-lysine-forming) (rxn00313_c0), EC 4.1.1.20
   H+ + meso-2,6-Diaminopimelate => CO2 + L-Lysine  (cytosol)
   Genes: psimiae_utrecht_RASTtk.CDS.5481